Cardiolipin Biosynthesis CL(i-13:0/17:0/22:0/24:0) (SMP0665431)

Organism: Rattus norvegicus
Category: Metabolite Pathway / Metabolic
Propagated by homology from SMP0224919

Summary
Cardiolipin (CL) is an important component of the inner mitochondrial membrane where it constitutes about 20% of the total lipid composition. It is essential for the optimal function of numerous enzymes that are involved in mitochondrial energy metabolism (Wikipedia). Cardiolipin biosynthesis occurs mainly in the mitochondria, but there also exists an alternative synthesis route for CDP-diacylglycerol that takes place in the endoplasmic reticulum. This second route may supplement this pathway. All membrane-localized enzymes are coloured dark green in the image. First, dihydroxyacetone phosphate (or glycerone phosphate) from glycolysis is used by the cytosolic enzyme glycerol-3-phosphate dehydrogenase [NAD(+)] to synthesize sn-glycerol 3-phosphate. Second, the mitochondrial outer membrane enzyme glycerol-3-phosphate acyltransferase esterifies an acyl-group to the sn-1 position of sn-glycerol 3-phosphate to form 1-acyl-sn-glycerol 3-phosphate (lysophosphatidic acid or LPA). Third, the enzyme 1-acyl-sn-glycerol-3-phosphate acyltransferase converts LPA into phosphatidic acid (PA or 1,2-diacyl-sn-glycerol 3-phosphate) by esterifying an acyl-group to the sn-2 position of the glycerol backbone. PA is then transferred to the inner mitochondrial membrane to continue cardiolipin synthesis. Fourth, magnesium-dependent phosphatidate cytidylyltransferase catalyzes the conversion of PA into CDP-diacylglycerol. Fifth, CDP-diacylglycerol--glycerol-3-phosphate 3-phosphatidyltransferase synthesizes phosphatidylglycerophosphate (PGP). Sixth, phosphatidylglycerophosphatase and protein-tyrosine phosphatase dephosphorylates PGP to form phosphatidylglycerol (PG). Last, cardiolipin synthase catalyzes the synthesis of cardiolipin by transferring a phosphatidyl group from a second CDP-diacylglycerol to PG. It requires a divalent metal cation cofactor.

References
PMID 15057822, PMID 22673903, PMID 15489334, PMID 15632090